Lysine biosynthesis in an organism or community that the file does not name
Subsystem of creole_kbase (oquinterol/GEMs-Phureja-Creole), a genome-scale metabolic model of an organism or community that the file does not name. It holds 5 reactions.
The model file names no subsystems; reactions are grouped by the subsystem or pathway that their identifiers have in BiGG, VMH, KEGG or MetaCyc, so a group may be only a fragment of its pathway.

reaction | equation | compartment | EC | gene rule | PMID
rxn01974_d0: LL-2,6-Diaminoheptanedioate 2-epimerase | LL-2,6-Diaminopimelate ⇌ meso-2,6-Diaminopimelate | d0 | 5.1.1.7 | - | -
rxn00313_d0: meso-2,6-Diaminoheptanedioate carboxy-lyase | H+ + meso-2,6-Diaminopimelate ⇌ CO2 + L-Lysine | d0 | 4.1.1.20 | - | -
rxn07441_d0: LL-2,6-diaminoheptanedioate:2-oxoglutarate aminotransferase | 2-Oxoglutarate + LL-2,6-Diaminopimelate ⇌ H2O + L-Glutamate + H+ + tetrahydrodipicolinate | d0 | 2.6.1.83 | - | -
rxn02928_d0: 2,3,4,5-Tetrahydrodipicolinate:NAD+ oxidoreductase | NAD + tetrahydrodipicolinate ⇌ NADH + H+ + Dihydrodipicolinate | d0 | 1.3.1.26 | - | -
rxn02929_d0: 2,3,4,5-Tetrahydrodipicolinate:NADP+ oxidoreductase | NADP + tetrahydrodipicolinate ⇌ NADPH + H+ + Dihydrodipicolinate | d0 | 1.3.1.26 | - | -